One subsystem of AGORA2 Clostridium botulinum NCTC 2916, a genome-scale metabolic model of Clostridium botulinum NCTC 2916, version 2.01: 29 reactions and 19 genes.

1. Cobinamide adenyltransferase, EC 2.5.1.17
   ATP + Cobinamide + proton <=> Adenosyl cobinamide + triphosphate(5-)  (cytosol)
   Genes: CBN_RS04630
   MetaNetX MNXR81868

2. Adenosyl cobinamide kinase, EC 2.7.1.156
   Adenosyl cobinamide + ATP => Adenosyl cobinamide phosphate + ADP + proton  (cytosol)
   Genes: CBN_RS04395
   MetaNetX MNXR81559

3. Adenosyl cobinamide phosphate guanyltransferase, EC 2.7.1.156
   Adenosyl cobinamide phosphate + GTP + proton => Adenosine-GDP-cobinamide + Diphosphate  (cytosol)
   Genes: CBN_RS04395
   MetaNetX MNXR356

4. Adenosylcobalamin 5-phosphate synthase, EC 3.1.3.73
   Adenosine-GDP-cobinamide + N1-(alpha-D-ribosyl)-5,6-dimethylbenzimidazole => Adenosylcobalamin + GMP + proton  (cytosol)
   Genes: CBN_RS03975
   MetaNetX MNXR81563

5. Adenosyl cobinamide kinase (GTP), EC 2.7.1.156
   Adenosyl cobinamide + GTP => Adenosyl cobinamide phosphate + GDP + proton  (cytosol)
   Genes: CBN_RS04395
   MetaNetX MNXR85460

6. precorrin-8X methylmutase, EC 5.4.1.2
   cobalt-precorrin 8 <=> Cobyrinate  (cytosol)
   Genes: CBN_RS04480 or (WP_003358066.1 or WP_003359351.1 or CBN_RS10820)
   MetaNetX MNXR82041

7. Cob(II)yrinate a,c-diamide synthase (glutamine-hydrolysing), EC 6.3.1.-
   2 ATP + Cobyrinate + 2 L-glutamine + Water => 2 ADP + Cob(II)yrinate a,c diamide + 2 L-glutamate + proton + Diphosphate  (cytosol)
   Genes: WP_003356850.1
   MetaNetX MNXR82083

8. Oxygen Independent coproporphyrinogen-III oxidase, EC 1.3.99.22
   2 S-Adenosyl-L-methionine + Coproporphyrinogen III => 2 Carbon dioxide + 2 5-Deoxyadenosine + 2 L-methionine + Protoporphyrinogen IX  (cytosol)
   MetaNetX MNXR1273

9. protoporphyrinogen oxidase (anaerobic), EC 1.3.3.4
   3 Fumarate + Protoporphyrinogen IX => Protoporphyrin + 3 Succinate  (cytosol)
   MetaNetX MNXR69778

10. cob(I)yrinic acid a,c-diamide adenosyltransferase, EC 2.5.1.17
   ATP + Cob(I)yrinate a,c diamide + proton => Adenosyl cobyrinate diamide + triphosphate(5-)  (cytosol)
   Genes: CBN_RS04630
   MetaNetX MNXR82082

11. adenosylcobyric acid synthase (glutamine-hydrolysing), EC 6.3.5.10
   Adenosyl cobyrinate diamide + 4 ATP + 4 L-glutamine + 4 Water => adenosyl-cobyric acid + 4 ADP + 4 L-glutamate + 4 proton + 4 hydrogenphosphate  (cytosol)
   Genes: CBN_RS04420
   MetaNetX MNXR81554

12. adenosylcobinamide-phosphate synthase, EC 6.3.1.10
   adenosyl-cobyric acid + 1-Aminopropan-2-ol + ATP => Adenosyl cobinamide + ADP + proton + hydrogenphosphate  (cytosol)
   Genes: CBN_RS04425
   MetaNetX MNXR81553

13. adenosylcobinamide-phosphate synthase, EC 6.3.1.10
   adenosyl-cobyric acid + D-1-Aminopropan-2-ol O-phosphate + ATP => Adenosyl cobinamide phosphate + ADP + proton + hydrogenphosphate  (cytosol)
   Genes: CBN_RS04425
   MetaNetX MNXR469

14. precorrin-3B C17-methyltransferase, EC 2.1.1.131
   S-Adenosyl-L-methionine + Precorrin 3B => S-Adenosyl-L-homocysteine + 3 proton + Precorrin 4  (cytosol)
   Genes: CBN_RS04605
   MetaNetX MNXR4114

15. S adenosyl L methionine precorrin 1 C methyltransferase
   S-Adenosyl-L-methionine + Precorrin 1 <=> S-Adenosyl-L-homocysteine + dihydrosirohydrochlorin  (cytosol)
   Genes: CBN_RS04460
   MetaNetX MNXR6043

16. S adenosyl L methionine uroporphyrinogen III C methyltransferase
   S-Adenosyl-L-methionine + Uroporphyrinogen III <=> S-Adenosyl-L-homocysteine + proton + Precorrin 1  (cytosol)
   Genes: CBN_RS04460
   MetaNetX MNXR5475

17. precorrin-2 C20-methyltransferase, EC 2.1.1.130
   S-Adenosyl-L-methionine + dihydrosirohydrochlorin => S-Adenosyl-L-homocysteine + proton + Precorrin 3 A  (cytosol)
   Genes: CBN_RS04590
   MetaNetX MNXR4115

18. sirohydrochlorin dehydrogenase (NAD), EC 1.3.1.76, 2.1.1.107
   dihydrosirohydrochlorin + Nicotinamide adenine dinucleotide => proton + Nicotinamide adenine dinucleotide - reduced + sirohydrochlorin  (cytosol)
   MetaNetX MNXR69898

19. sirohydrochlorin cobaltochelatase, irreversible, EC 4.99.1.3
   Co2+ + sirohydrochlorin => cobalt-precorrin 2 + proton  (cytosol)
   Genes: WP_003357151.1 or CBN_RS04620
   MetaNetX MNXR85382

20. precorrin-2 C20-methyltransferase, EC 2.1.1.130
   S-Adenosyl-L-methionine + cobalt-precorrin 2 => S-Adenosyl-L-homocysteine + cobalt-precorrin 3 + proton  (cytosol)
   Genes: CBN_RS04590
   MetaNetX MNXR82029

21. precorrin-3B C17-methyltransferase, EC 2.1.1.131
   S-Adenosyl-L-methionine + cobalt-precorrin 3 => S-Adenosyl-L-homocysteine + cobalt-precorrin 4  (cytosol)
   Genes: CBN_RS04605
   MetaNetX MNXR68567

22. precorrin-4 C11-methyltransferase, EC 2.1.1.133
   S-Adenosyl-L-methionine + cobalt-precorrin 4 => S-Adenosyl-L-homocysteine + cobalt-precorrin 5 + proton  (cytosol)
   Genes: CBN_RS04595
   MetaNetX MNXR68568

23. Precorrin-5 C1-methyltransferase, step 1
   cobalt-precorrin 5 + Water => Acetaldehyde + Cobalt-precorrin-5b + proton  (cytosol)
   Genes: WP_003356866.1
   MetaNetX MNXR80323

24. sirohydrochlorin ferrochelatase, EC 2.1.1.107, 1.3.1.76, 4.99.1.4
   Fe2+ + sirohydrochlorin => 3 proton + Siroheme  (cytosol)
   Genes: CBN_RS04620
   MetaNetX MNXR69900

25. precorrin-4 C11-methyltransferase, EC 2.1.1.133
   S-Adenosyl-L-methionine + Precorrin 4 => S-Adenosyl-L-homocysteine + proton + Precorrin 5  (cytosol)
   Genes: CBN_RS04595
   MetaNetX MNXR4113

26. precorrin-8X methylmutase, EC 5.4.1.2
   proton + Precorrin 8 => Hydrogenobyrinate  (cytosol)
   Genes: CBN_RS04480 or (WP_003359351.1 or CBN_RS10820 or WP_003358066.1)
   MetaNetX MNXR83577

27. Hydrogenobyrinate  <=> Hydrogenobyrinate a,c diamide, EC 6.3.5.9, 6.3.5.11
   2 ATP + 2 L-glutamine + Water + Hydrogenobyrinate => 2 ADP + 2 L-glutamate + proton + Hydrogenobyrinate a,c diamide + Diphosphate  (cytosol)
   Genes: WP_003356850.1
   MetaNetX MNXR69835

28. alpha-ribazole 5-phosphate phosphatase, EC 3.1.3.-
   N1-(5-Phospho-alpha-D-ribosyl)-5,6-dimethylbenzimidazole + Water => hydrogenphosphate + N1-(alpha-D-ribosyl)-5,6-dimethylbenzimidazole  (cytosol)
   Genes: CBN_RS03965
   MetaNetX MNXR4671

29. threonine-phosphate decarboxylase, EC 4.1.1.81
   proton + L-Threonine O-3-phosphate => D-1-Aminopropan-2-ol O-phosphate + Carbon dioxide  (cytosol)
   Genes: CBN_RS04430
   MetaNetX MNXR5061

Subsystem: Vitamin B12 metabolism